Enterobacter-Hormaechei (paromita98/RECONSTRUCTION-OF-GENOME-SCALE-METABOLIC-MODEL): isopropanol biosynthesis (engineered)
Organism: Enterobacter hormaechei
5 reactions and 8 genes.

reaction | equation | compartment | EC | gene rule | PMID
Acetyl-CoA:acetyl-CoA C-acetyltransferase | 2 Acetyl-CoA <-> CoA + Acetoacetyl-CoA | cytosol | 2.3.1.16, 2.3.1.9 | NZ_CP035385_1_2227434_2228636 or NZ_CP035385_1_3339826_3338519 or NZ_CP035385_1_3798808_3797645 or NZ_CP035385_1_45857_47017 or NZ_CP035385_1_4611941_4613101 | -
butanoyl-CoA:acetyl-CoA C-butanoyltransferase | Acetyl-CoA + Butyryl-CoA <-> CoA + 3-Oxohexanoyl-CoA | cytosol | 2.3.1.16, 2.3.1.9 | NZ_CP035385_1_2227437_2228636 or NZ_CP035385_1_3798799_3797633 | -
pyruvate ferredoxin oxidoreductase | H+ + CO2 + Acetyl-CoA + 2 Reducedferredoxin <-> Pyruvate + CoA + 2 Oxidizedferredoxin | cytosol | 1.2.7.1 | NZ_CP035385_1_2494561_2498061 | -
PDH2 | 2 H+ + Pyruvate + CoA + FMN -> CO2 + Acetyl-CoA + FMNH2 | cytosol | 1.2.7.1, 1.2.7.2 | - | -
2-oxobutanoate:ferredoxin 2-oxidoreductase (CoA-propionylating) | CoA + 2-Oxobutyrate + 2 Oxidizedferredoxin -> H+ + CO2 + Propionyl-CoA + 2 Reducedferredoxin | cytosol | 1.2.7.1, 1.2.7.2 | - | -